EMBL GEMs Bdellovibrio bacteriovorus R0: Amino acids and related molecules
Organism: Bdellovibrio bacteriovorus R0
8 reactions and 4 genes.
The model file names no subsystems; reactions are grouped by the subsystem or pathway that their identifiers have in BiGG, VMH, KEGG or MetaCyc, so a group may be only a fragment of its pathway.

1. Imidazolonepropionase (IZPN_1), EC 3.5.2, 3.5.2.7
   H2O + 4-Imidazolone-5-propanoate -> N-Formimidoyl-L-glutamate  (cytosol)
   Genes: WP_061833176.1

2. Formimidoylglutamase (FGLU_1), EC 3.5.3.8
   H2O + N-Formimidoyl-L-glutamate -> L-Glutamate + Formamide  (cytosol)
   Genes: WP_061836053.1

3. Ornithine transacetylase (ORNTAC_1), EC 2.3.1.35
   N2-Acetyl-L-ornithine + L-Glutamate <-> N-Acetyl-L-glutamate + L Ornithine  (cytosol)

4. Ornithine carbamoyltransferase (OCBT_1), EC 2.1.3.3
   Carbamoyl phosphate + L Ornithine <-> L-Citrulline + H+ + Phosphate  (cytosol)

5. 5 deoxyribos 5 ylhomocysteinase (RHCYS), EC 4.4.1.21
   H2O + S-Ribosyl-L-homocysteine -> L-Homocysteine + D-Ribose  (cytosol)

6. Tryptophanase  L cysteine (TRPAS1), EC 4.4.1.1, 4.4.1.28, 4.4.1.8
   L-Cysteine + H2O -> H+ + Hydrogen sulfide + Ammonium + Pyruvate  (cytosol)
   Genes: WP_061834178.1

7. L methionine R oxide reductase  trdrd (METSR_R1)
   Reduced thioredoxin + L methionine R oxide -> H2O + L-Methionine + Oxidized thioredoxin  (cytosol)
   Genes: WP_061834903.1

8. L methionine R oxide  H2O2 (METSR_R2)
   Hydrogen peroxide + L-Methionine -> H2O + L methionine R oxide  (cytosol)
   Genes: WP_061834903.1